One subsystem of Path2Models BMID000000141303, a genome-scale metabolic model of Mycobacterium intracellulare MOTT-02: 30 reactions and 28 genes.
The model assigns no subsystems; reactions are grouped by the KEGG pathway of their KEGG reaction, so a group may be only a fragment of its pathway. Arrows are two-way because the pipeline did not curate directions.

- H2O + L-glutamine zwitterion + 5-phosphoribosyl diphosphate <-> diphosphate(3-) + 5-phosphonato-D-ribosylaminium(1-) + L-glutamate in the intracellular. 5-phosphoribosylamine:diphosphate phospho-alpha-D-ribosyltransferase (glutamate-amidating) (EC 2.4.2.14), encoded by OCO_06540.
- H2O + 2 ATP + L-glutamine zwitterion + bicarbonate <-> 2 H(+) + carbamoyl phosphate(2-) + 2 ADP + L-glutamate + phosphate in the intracellular. hydrogen-carbonate:L-glutamine amido-ligase (ADP-forming, carbamate-phosphorylating) (EC 6.3.5.5), encoded by OCO_32370 or OCO_32380.
- H(+) + N-carbamoyl-L-aspartate(2-) + phosphate <-> carbamoyl phosphate(2-) + L-aspartate(1-) in the intracellular. carbamoyl-phosphate:L-aspartate carbamoyltransferase (EC 2.1.3.2), encoded by OCO_32410.
- H(+) + IMP(2-) + L-aspartate(1-) + GTP <-> 2 H(+) + GDP(2-) + N(6)-(1,2-dicarboxylatoethyl)-AMP(4-) + phosphate in the intracellular. IMP:L-aspartate ligase (GDP-forming) (EC 6.3.4.4), encoded by OCO_46880.
- AMP + fumarate(2-) <-> N(6)-(1,2-dicarboxylatoethyl)-AMP(4-) in the intracellular. N6-(1,2-dicarboxyethyl)AMP AMP-lyase (fumarate-forming) (EC 4.3.2.2), encoded by OCO_06160.
- H2O + ATP + L-glutamine zwitterion + L-aspartate(1-) <-> H(+) + diphosphate(3-) + AMP + L-asparagine zwitterion + L-glutamate in the intracellular. L-aspartate:L-glutamine amido-ligase (AMP-forming) (EC 6.3.5.4), encoded by OCO_22390 or OCO_28900 or OCO_30790 or OCO_01710 or OCO_01720.
- NH4(+) + L-aspartate(1-) <-> L-asparagine zwitterion + H2O in the intracellular. L-Asparagine amidohydrolase (EC 3.5.1.1, 3.5.1.38, 3.5.5.4), encoded by OCO_30790 or OCO_22390 or OCO_28900.
- H(+) + diphosphate(3-) + AMP + L-asparagine zwitterion <-> NH4(+) + ATP + L-aspartate(1-) in the intracellular. L-aspartate:ammonia ligase (AMP-forming) (EC 6.3.1.1, 6.3.5.4), encoded by OCO_22390 or OCO_28900 or OCO_30790.
- H2O + dioxygen + L-aspartate(1-) <-> NH4(+) + hydrogen peroxide + oxaloacetate in the intracellular. L-Aspartic acid:oxygen oxidoreductase (deaminating) (EC 1.4.3.15, 1.4.3.16, 1.4.3.2), encoded by OCO_30320.
- H2O + L-alanine zwitterion + NAD(+) <-> H(+) + NADH(2-) + NH4(+) + pyruvate in the intracellular. L-Alanine:NAD+ oxidoreductase (deaminating) (EC 1.4.1.1), encoded by OCO_34990 or OCO_47220.
- 2 H(+) + NADH(2-) + succinate(2-) <-> 4-oxobutanoate + H2O + NAD(+) in the intracellular. Succinate-semialdehyde:NAD+ oxidoreductase (EC 1.2.1.16, 1.2.1.24), encoded by OCO_29010 or OCO_48490.
- H(+) + NADH(2-) + 2-oxoglutarate + L-glutamine zwitterion <-> NAD(+) + 2 L-glutamate in the intracellular. L-glutamate:NAD+ oxidoreductase (transaminating) (EC 1.4.1.14), encoded by OCO_01710 or OCO_01720 or OCO_17610 or OCO_22390 or OCO_28900.
- pyruvate + L-glutamate <-> 2-oxoglutarate + L-alanine zwitterion in the intracellular. L-Alanine:2-oxoglutarate aminotransferase (EC 2.6.1.2), encoded by OCO_47220 or OCO_34990.
- H(+) + 2-oxoglutarate + L-glutamine zwitterion + NADPH <-> NADP(+) + 2 L-glutamate in the intracellular. L-Glutamate:NADP+ oxidoreductase (transaminating) (EC 1.4.1.13), encoded by OCO_01710 or OCO_01720 or OCO_17610 or OCO_22390 or OCO_28900.
- H2O + NAD(+) + L-glutamate <-> H(+) + NADH(2-) + NH4(+) + 2-oxoglutarate in the intracellular. L-glutamate:NAD+ oxidoreductase (deaminating) (EC 1.4.1.2, 1.4.1.3, 1.4.1.4), encoded by OCO_17610 or OCO_01710 or OCO_01720.
- 4-oxobutanoate + L-glutamate <-> 4-aminobutanoate + 2-oxoglutarate in the intracellular. 4-aminobutanoate:2-oxoglutarate aminotransferase (EC 2.6.1.19), encoded by OCO_33060.
- H(+) + L-glutamate <-> CO(2) + 4-aminobutanoate in the intracellular. L-glutamate 1-carboxy-lyase (4-aminobutanoate-forming) (EC 4.1.1.15, 4.1.1.19), encoded by OCO_42450.
- 4-oxobutanoate + L-alanine zwitterion <-> 4-aminobutanoate + pyruvate in the intracellular. 4-aminobutyrate transaminase (pyruvate dependent) (EC 2.6.1.-, 2.6.1.96), encoded by OCO_33060.
- pyruvate + glycine <-> L-alanine zwitterion + glyoxylate in the intracellular. L-Alanine:glyoxylate aminotransferase (EC 2.6.1.44), encoded by OCO_34990 or OCO_47220.
- pyruvate + L-aspartate(1-) <-> L-alanine zwitterion + oxaloacetate in the intracellular. L-alanine:oxaloacetate aminotransferase (EC 2.6.1.12), encoded by OCO_34990 or OCO_47220.
- oxaloacetate + L-glutamate <-> 2-oxoglutarate + L-aspartate(1-) in the intracellular. L-Aspartate:2-oxoglutarate aminotransferase (EC 2.6.1.1), encoded by OCO_47220.
- H2O + NADP(+) + L-glutamate <-> H(+) + NH4(+) + 2-oxoglutarate + NADPH in the intracellular. L-Glutamate:NADP+ oxidoreductase (deaminating) (EC 1.4.1.13, 1.4.1.2, 1.4.1.3, 1.4.1.4), encoded by OCO_01710 or OCO_01720 or OCO_17610.
- H(+) + L-glutamine zwitterion + ADP + phosphate <-> NH4(+) + ATP + L-glutamate in the intracellular. L-Glutamate:ammonia ligase (ADP-forming) (EC 6.3.1.2), encoded by OCO_22110 or OCO_22170 or OCO_26590 or OCO_35470.
- 2 H2O + (S)-1-pyrroline-5-carboxylate + NAD(+) <-> H(+) + NADH(2-) + L-glutamate in the intracellular. (S)-1-pyrroline-5-carboxylate:NAD+ oxidoreductase (EC 1.5.1.-, 1.5.1.12), encoded by OCO_12390.
- 2 H2O + (S)-1-pyrroline-5-carboxylate + NADP(+) <-> H(+) + NADPH + L-glutamate in the intracellular. (S)-1-pyrroline-5-carboxylate:NADP+ oxidoreductase (EC 1.5.1.12), encoded by OCO_12390.
- L-glutamine zwitterion + beta-D-fructofuranose 6-phosphate(2-) <-> 2-ammonio-2-deoxy-D-glucopyranose 6-phosphate(1-) + L-glutamate in the intracellular. L-glutamine:D-fructose-6-phosphate isomerase (deaminating) (EC 2.6.1.16), encoded by OCO_42490 or OCO_11990.
- H2O + L-glutamine zwitterion <-> NH4(+) + L-glutamate in the intracellular. L-Glutamine amidohydrolase (EC 1.4.1.13, 1.4.7.1, 3.5.1.2, 3.5.1.38, 4.3.3.6, 6.3.5.4, 6.3.5.5), encoded by OCO_22110 or OCO_22170 or OCO_26590 or OCO_35470.
- H(+) + diphosphate(3-) + AMP + (N(omega)-L-arginino)succinate(1-) <-> L-citrulline zwitterion + ATP + L-aspartate(1-) in the intracellular. L-Citrulline:L-aspartate ligase (AMP-forming) (EC 6.3.4.5), encoded by OCO_29490.
- 2 H(+) + succinate(2-) + NADPH <-> 4-oxobutanoate + H2O + NADP(+) in the intracellular. Succinate-semialdehyde:NADP+ oxidoreductase (EC 1.2.1.16, 1.2.1.79), encoded by OCO_29010 or OCO_48490.
- L-argininium(1+) + fumarate(2-) <-> (N(omega)-L-arginino)succinate(1-) in the intracellular. 2-(Nomega-L-arginino)succinate arginine-lyase (fumarate-forming) (EC 4.3.2.1), encoded by OCO_29480.

Subsystem: Alanine, aspartate and glutamate metabolism